One subsystem of SRR9219915.asm1 (Gibbons-Lab/2021_microbiome_course_data), a genome-scale metabolic model of an organism or community that the file does not name: 7 reactions and 6 genes.
The model file names no subsystems; reactions are grouped by the subsystem or pathway that their identifiers have in BiGG, VMH, KEGG or MetaCyc, so a group may be only a fragment of its pathway.

1. Alpha amylase, EC 3.2.1.1
   Starch → Dextrin  (extracellular space)
   Genes: k141_28_1

2. Arabinose reductase, EC 1.1.1.2, 1.1.1.21
   L-Arabinose + H+ + Nicotinamide adenine dinucleotide phosphate - reduced ⇌ L Arabinitol + Nicotinamide adenine dinucleotide phosphate  (cytosol)
   Genes: k141_29_45

3. Gluconokinase, EC 2.7.1.12
   ATP + D Gluconate ⇌ 6-Phospho-D-gluconate + ADP + H+  (cytosol)

4. Alpha N arabinofuranosidase
   Alpha L Arabinan + 3 H2O → 3 L-Arabinose  (extracellular space)
   Genes: k141_27_565 or k141_9_238

5. Methyl cis aconitase
   2-Methylcitrate ⇌ Methylisocitrate  (cytosol)

6. Maltodextrin glucosidase  dextrin
   Dextrin + 2 H2O → 2 D-Glucose  (cytosol)
   Genes: k141_11_5

7. Tartrate decarboxylase, EC 4.1.1.73
   H+ + L-tartrate → CO2 + (R)-Glycerate  (cytosol)
   Genes: k141_28_11

Genes: k141_28_1, k141_29_45, k141_27_565, k141_9_238, k141_11_5, k141_28_11

Subsystem: Carbohydrates and related molecules